One subsystem of AGORA2 Enterobacter cloacae EcWSU1, a genome-scale metabolic model of Enterobacter cloacae EcWSU1, version 2.01: 9 reactions and 12 genes.

- Acetyl-CoA + Butanoyl-CoA <-> 3-Oxohexanoyl-CoA + Coenzyme A in the cytosol. acetyl-CoA C-acyltransferase (butanoyl-CoA) (r) (EC 2.3.1.16), encoded by (g.23417.CDS.3542 or g.23417.CDS.1749 or g.23417.CDS.1350 or g.23417.CDS.3601 or g.23417.CDS.4228 or g.23417.CDS.903 or g.23417.CDS.3634) or (g.23417.CDS.3542 or g.23417.CDS.1749 or g.23417.CDS.3601 or g.23417.CDS.1350 or g.23417.CDS.4228 or g.23417.CDS.903 or g.23417.CDS.3634).
- Acetyl-CoA + Hexanoyl-CoA (n-C6:0CoA) <-> 3-Oxooctanoyl-CoA + Coenzyme A in the cytosol. acetyl-CoA C-acyltransferase (hexanoyl-CoA) (r) (EC 2.3.1.16), encoded by g.23417.CDS.3542 or g.23417.CDS.1749 or g.23417.CDS.3601 or g.23417.CDS.1350 or g.23417.CDS.4228 or g.23417.CDS.903 or g.23417.CDS.3634.
- Acetyl-CoA + Octanoyl-CoA (n-C8:0CoA) <-> 3-Oxodecanoyl-CoA + Coenzyme A in the cytosol. acetyl-CoA C-acyltransferase (octanoyl-CoA) (r) (EC 2.3.1.16), encoded by g.23417.CDS.3542 or g.23417.CDS.1749 or g.23417.CDS.3601 or g.23417.CDS.1350 or g.23417.CDS.903 or g.23417.CDS.4228 or g.23417.CDS.3634.
- Acetyl-CoA + Decanoyl-CoA (n-C10:0CoA) <-> 3-Oxododecanoyl-CoA + Coenzyme A in the cytosol. acetyl-CoA C-acyltransferase (decanoyl-CoA) (r) (EC 2.3.1.16), encoded by g.23417.CDS.3634 or g.23417.CDS.4228 or g.23417.CDS.903 or g.23417.CDS.1350 or g.23417.CDS.3601 or g.23417.CDS.3542 or g.23417.CDS.1749.
- Acetyl-CoA + Dodecanoyl-CoA (n-C12:0CoA) <-> 3-Oxotetradecanoyl-CoA + Coenzyme A in the cytosol. acetyl-CoA C-acyltransferase (dodecanoyl-CoA) (r) (EC 2.3.1.16), encoded by g.23417.CDS.903 or g.23417.CDS.4228 or g.23417.CDS.3634 or g.23417.CDS.1749 or g.23417.CDS.3542 or g.23417.CDS.1350 or g.23417.CDS.3601.
- Acetyl-CoA + Tetradecanoyl-CoA (n-C14:0CoA) <-> 3-oxopalmitoyl-CoA(4-) + Coenzyme A in the cytosol. acetyl-CoA C-acyltransferase (tetradecanoyl-CoA) (r) (EC 2.3.1.16), encoded by g.23417.CDS.3634 or g.23417.CDS.4228 or g.23417.CDS.903 or g.23417.CDS.3601 or g.23417.CDS.1350 or g.23417.CDS.3542 or g.23417.CDS.1749.
- Water + Octanoyl-ACP (n-C8:0ACP) -> acyl carrier protein + proton + octanoate (n-C8:0) in the cytosol. fatty-acyl-ACP hydrolase (EC 3.1.2.21), encoded by g.23417.CDS.2330.
- acyl carrier protein + Acetyl-CoA <-> Acetyl-ACP + Coenzyme A in the cytosol. Acetyl Coenzyme A Acp Transacylase (EC 2.3.1.38), encoded by g.23417.CDS.1495 and g.23417.CDS.1880.
- acyl carrier protein + Malonyl-CoA <-> Coenzyme A + Malonyl-[acyl-carrier protein] in the cytosol. Malonyl Coenzyme A-Acp Transacylase (EC 2.3.1.85), encoded by g.23417.CDS.4232 or g.23417.CDS.1574.

Subsystem: Fatty acid oxidation